Pathway: Sulfur relay system - Salmonella enterica subsp. enterica serovar Typhi CT18
KEGG pathway sty04122
Organism: Salmonella enterica subsp. enterica serovar Typhi CT18 (Prokaryotes > Bacteria > Enterobacteria > Salmonella)
Derived from the reference map by orthology, which does not show that the pathway is active here.
Class: Genetic Information Processing > Folding, sorting and degradation

[Interactions and regulation (reference wiring, genes placed by orthology)]
Key: -> activation, -| inhibition, => induced expression, =| repressed expression, --- binding, -+- dissociation, ..> indirect effect, -/- lost interaction, ... state change.
STY2789 [iscS] -> sseA
STY2789 [iscS] -> yhhP
yhhP -> yheN
yheN -> yheM; STY1111 [tusE]
STY1111 [tusE] -> trmU (binding/association)
moaD --- moeB
moaD -> moaE
STY2789 [iscS] -> moeB
yheL -> yheM
STY2789 [iscS] -> STY0464 [thiI]
STY0464 [thiI] --- thiF
thiS -> thiF

[Genes]
STY2789: L-cysteine desulfurase [K04487; EC 2.8.1.7]
sseA (STY2779): thiosulfate sulfurtransferase [K01011; EC 2.8.1.1, 2.8.1.2]
yhhP (STY4233): hypothetical protein [K04085; EC 2.8.1.-]
yheL (STY4349): sulfur transfer complex subunit TusB [K07237]
yheM (STY4348): sulfur relay protein TusC [K07236]
yheN (STY4347): sulfur transfer complex subunit TusD [K07235; EC 2.8.1.-]
STY1111: sulfite reductase [K11179; EC 2.8.1.-]
trmU (STY1274): tRNA (5-methylaminomethyl-2-thiouridylate)-methyltransferase [K00566; EC 2.8.1.13]
moaE (STY0840): molybdopterin converting factor subunit 2 [K03635; EC 2.8.1.12]
moaA (STY0836): molybdenum cofactor biosynthesis protein A [K03639; EC 4.1.99.22]
moaD (STY0839): molybdopterin converting factor subunit 1 [K03636]
moeB (STY0884): molybdopterin biosynthesis protein MoeB [K21029; EC 2.7.7.80]
moaC (STY0838): molybdenum cofactor biosynthesis protein C [K03637; EC 4.6.1.17]
mog (STY0008): molybdopterin biosynthesis protein Mog [K03831; EC 2.7.7.75]
moaB (STY0837): molybdenum cofactor biosynthesis protein B [K03638; EC 2.7.7.75]
STY0464: thiamine biosynthesis protein ThiI [K03151; EC 2.8.1.4]
thiS (STY3724): thiamine biosynthesis protein ThiS [K03154]
thiF (STY3723): thiamine biosynthesis protein ThiF [K03148; EC 2.7.7.73]
